AGORA2 Salmonella enterica subsp enterica serovar Heidelberg str CFSAN00322: ROS detoxification
Organism: Salmonella enterica subsp enterica serovar Heidelberg str CFSAN00322
3 reactions and 7 genes.

reaction | equation | compartment | EC | gene rule | PMID
Superoxide Dismutase | 2 proton + 2 superoxide -> Hydrogen peroxide + O2 | cytosol | 1.15.1.1 | CFSAN00322_RS36675 or CFSAN00322_RS33995 or (CFSAN00322_RS33955 or CFSAN00322_RS28400) | -
hydrogen peroxide reductase (thioredoxin) | Hydrogen peroxide + Reduced thioredoxin -> 2 Water + Oxidized thioredoxin | cytosol | 1.11.1.7 | CFSAN00322_RS24745 | -
Hydrogen-Peroxide:Hydrogen-Peroxide Oxidoreductase Ec:1.11.1.6 | 2 Hydrogen peroxide -> 2 Water + O2 | cytosol | 1.11.1.6 | CFSAN00322_RS35280 or CFSAN00322_RS36415 | -